Cardiolipin Biosynthesis CL(a-13:0/14:0/i-14:0/22:0) (SMP0230751)

Organism: Homo sapiens
Category: Metabolite Pathway / Metabolic

Summary:
Cardiolipin (CL) is an important component of the inner mitochondrial membrane where it constitutes about 20% of the total lipid composition. It is essential for the optimal function of numerous enzymes that are involved in mitochondrial energy metabolism (Wikipedia). Cardiolipin biosynthesis occurs mainly in the mitochondria, but there also exists an alternative synthesis route for CDP-diacylglycerol that takes place in the endoplasmic reticulum. This second route may supplement this pathway. All membrane-localized enzymes are coloured dark green in the image. First, dihydroxyacetone phosphate (or glycerone phosphate) from glycolysis is used by the cytosolic enzyme glycerol-3-phosphate dehydrogenase [NAD(+)] to synthesize sn-glycerol 3-phosphate. Second, the mitochondrial outer membrane enzyme glycerol-3-phosphate acyltransferase esterifies an acyl-group to the sn-1 position of sn-glycerol 3-phosphate to form 1-acyl-sn-glycerol 3-phosphate (lysophosphatidic acid or LPA). Third, the enzyme 1-acyl-sn-glycerol-3-phosphate acyltransferase converts LPA into phosphatidic acid (PA or 1,2-diacyl-sn-glycerol 3-phosphate) by esterifying an acyl-group to the sn-2 position of the glycerol backbone. PA is then transferred to the inner mitochondrial membrane to continue cardiolipin synthesis. Fourth, magnesium-dependent phosphatidate cytidylyltransferase catalyzes the conversion of PA into CDP-diacylglycerol. Fifth, CDP-diacylglycerol--glycerol-3-phosphate 3-phosphatidyltransferase synthesizes phosphatidylglycerophosphate (PGP). Sixth, phosphatidylglycerophosphatase and protein-tyrosine phosphatase dephosphorylates PGP to form phosphatidylglycerol (PG). Last, cardiolipin synthase catalyzes the synthesis of cardiolipin by transferring a phosphatidyl group from a second CDP-diacylglycerol to PG. It requires a divalent metal cation cofactor.

Proteins:
Glycerol-3-phosphate dehydrogenase [NAD(+)], cytoplasmic (GPD1, P21695); 1-Acyl-sn-glycerol-3-phosphate acyltransferase epsilon (AGPAT5, Q9NUQ2); Phosphatidate cytidylyltransferase 2 (CDS2, O95674); CDP-diacylglycerol--glycerol-3-phosphate 3-phosphatidyltransferase, mitochondrial (PGS1, Q32NB8); Phosphatidylglycerophosphatase and protein-tyrosine phosphatase 1 (PTPMT1, Q8WUK0); Cardiolipin synthase (CRLS1, Q9UJA2); Glycerol-3-phosphate acyltransferase

Genes in the diagram:
GPAM

Metabolites:
Anteisotridecanoyl-CoA; Coenzyme A; Cytidine monophosphate; Cytidine triphosphate; Dihydroxyacetone phosphate; Glycerol 3-phosphate; Hydrogen Ion; LysoPA(a-13:0/0:0); NAD; NADH; PG(16:0/16:0); Phosphate; Pyrophosphate; Tetradecanoyl-CoA ; Water

Reactions among these elements:
1. Dihydroxyacetone phosphate + NADH => Glycerol 3-phosphate + NAD; enzyme: Glycerol-3-phosphate dehydrogenase [NAD(+)], cytoplasmic (GPD1)
2. Anteisotridecanoyl-CoA + Glycerol 3-phosphate => Coenzyme A + LysoPA(a-13:0/0:0); enzyme: Glycerol-3-phosphate acyltransferase (GPAM)

References:
PMID 16678169, PMID 21173190, PMID 22409430, PMID 18238778, PMID 16460752, PMID 24549054, PMID 7772607, PMID 14702039, PMID 17974005